Organism: Homo sapiens
Category: Metabolite Pathway / Metabolic

Description
A triglyceride (TG, triacylglycerol, TAG, or triacylglyceride) is an ester derived from glycerol and three fatty acids. Triglycerides are the main constituents of body fat in humans and other animals, as well as vegetable fat. They are also present in the blood to enable the bidirectional transference of adipose fat and blood glucose from the liver, and are a major component of human skin oils. (Wikipedia) De novo biosynthesis of triglycerides is also known as the phosphatidic acid pathway, and it is mainly associated with the liver and adipose tissue. All membrane-localized enzymes are coloured dark green in the image. First, dihydroxyacetone phosphate (or glycerone phosphate) from glycolysis is used by the cytosolic enzyme glycerol-3-phosphate dehydrogenase [NAD(+)] to synthesize sn-glycerol 3-phosphate. Second, the mitochondrial outer membrane enzyme glycerol-3-phosphate acyltransferase esterifies an acyl-group to the sn-1 position of sn-glycerol 3-phosphate to form 1-acyl-sn-glycerol 3-phosphate (lysophosphatidic acid or LPA). The next three steps are localized to the endoplasmic reticulum membrane. The enzyme 1-acyl-sn-glycerol-3-phosphate acyltransferase converts LPA into phosphatidic acid (1,2-diacyl-sn-glycerol 3-phosphate) by esterifying an acyl-group to the sn-2 position of the glycerol backbone. Next, magnesium-dependent phosphatidate phosphatase catalyzes the conversion of phosphatidic acid into diacylglycerol. Last, the enzyme diacylglycerol O-acyltransferase synthesizes triacylglycerol from diacylglycerol and a fatty acyl-CoA.

Proteins
Glycerol-3-phosphate acyltransferase 1, mitochondrial (GPAM, Q9HCL2); Glycerol-3-phosphate dehydrogenase [NAD(+)], cytoplasmic (GPD1, P21695); 1-acyl-sn-glycerol-3-phosphate acyltransferase alpha (AGPAT1, Q99943); Diacylglycerol O-acyltransferase 1 (DGAT1, O75907); Phosphatidate phosphatase LPIN1 (LPIN1, Q14693)

Metabolites
Clupanodonoyl-CoA; Coenzyme A; DG(18:1(9Z)/22:5(7Z,10Z,13Z,16Z,19Z)/0:0); Dihydroxyacetone phosphate; Glycerol 3-phosphate; Hydrogen Ion; LPA(18:1(9Z)/0:0); NAD; NADH; Oleoyl-CoA; PA(18:1(9Z)/22:5(7Z,10Z,13Z,16Z,19Z)); Phosphate; TG(18:1(9Z)/22:5(7Z,10Z,13Z,16Z,19Z)/18:3(6Z,9Z,12Z)); Water; gamma-Linolenoyl-CoA

Reactions and transport
1. NADH + Dihydroxyacetone phosphate + Hydrogen Ion => NAD + Glycerol 3-phosphate; catalysed by Glycerol-3-phosphate dehydrogenase [NAD(+)], cytoplasmic (GPD1)
2. Oleoyl-CoA + Glycerol 3-phosphate => Coenzyme A + LPA(18:1(9Z)/0:0); catalysed by Glycerol-3-phosphate acyltransferase 1, mitochondrial (GPAM)
3. Clupanodonoyl-CoA + LPA(18:1(9Z)/0:0) => Coenzyme A + PA(18:1(9Z)/22:5(7Z,10Z,13Z,16Z,19Z)); catalysed by 1-acyl-sn-glycerol-3-phosphate acyltransferase alpha (AGPAT1)
4. Water + PA(18:1(9Z)/22:5(7Z,10Z,13Z,16Z,19Z)) => DG(18:1(9Z)/22:5(7Z,10Z,13Z,16Z,19Z)/0:0) + Phosphate; catalysed by Phosphatidate phosphatase LPIN1 (LPIN1)
5. DG(18:1(9Z)/22:5(7Z,10Z,13Z,16Z,19Z)/0:0) + gamma-Linolenoyl-CoA => Coenzyme A + TG(18:1(9Z)/22:5(7Z,10Z,13Z,16Z,19Z)/18:3(6Z,9Z,12Z)); catalysed by Diacylglycerol O-acyltransferase 1 (DGAT1)

Linked pathways
Glycolysis via Dihydroxyacetone phosphate

References
PMID 18238778, PMID 21873652, PMID 16214399, PMID 8944226, PMID 24549054, PMID 7772607, PMID 14702039, PMID 17974005

Pathway: De Novo Triacylglycerol Biosynthesis TG(18:1(9Z)/22:5(7Z,10Z,13Z,16Z,19Z)/18:3(6Z,9Z,12Z)) (SMP0022538, PW023413)